Glycine and Serine Metabolism in an organism or community that the file does not name
Subsystem of iEZ481_Citrat-MOPS (JuBiotech/Supplement_to_Heinzel_et_al._MaxEnt_2024), a genome-scale metabolic model of an organism or community that the file does not name. It holds 5 reactions and 5 genes.

1. serA
   nad + 3pg => h + nadh + 3php  (cytoplasm)
   Genes: serA

2. serC
   glu-L + 3php => akg + pser-L  (cytoplasm)
   Genes: serC

3. serB
   h2o + pser-L => 3 h + pi + ser-L  (cytoplasm)
   Genes: serB

4. sdaA
   ser-L <=> pyr + nh3  (cytoplasm)
   Genes: sdaA

5. glyA
   ser-L + thf <=> h2o + gly + mlthf  (cytoplasm)
   Genes: glyA